Ubiquinone and other terpenoid-quinone biosynthesis in Bacteroides sp. 2_1_22
Subsystem of AGORA 1.03 Bacteroides sp. 2_1_22, a genome-scale metabolic model of Bacteroides sp. 2_1_22. It holds 9 reactions and 8 genes.

1. S-adenosylmethione:2-demthylmenaquinone methyltransferase (menaquinone 8)
   2-Demethylmenaquinone 8 + S-Adenosyl-L-methionine <-> S-Adenosyl-L-homocysteine + H+ + Menaquinone 8  (cytosol)
   Genes: 469588.3.peg.2127 or 469588.3.peg.3512

2. 2-heptaprenyl-1,4-naphthoquinone methyltransferase (EC 2.1.1.163)
   S-Adenosyl-L-methionine + Demethylphylloquinone <-> S-Adenosyl-L-homocysteine + H+ + phylloquinone  (cytosol)
   Genes: 469588.3.peg.2127 or 469588.3.peg.3512 or 469588.3.peg.3512

3. isochorismate synthase, EC 5.4.4.2
   chorismate <-> Isochorismate  (cytosol)
   Genes: 469588.3.peg.2443 or 469588.3.peg.2443

4. 2-succinyl-5-enolpyruvyl-6-hydroxy-3-cyclohexene-1-carboxylic-acid synthase
   2-Oxoglutarate + H+ + Isochorismate -> 2-Succinyl-5-enolpyruvyl-6-hydroxy-3-cyclohexene-1-carboxylate + CO2  (cytosol)
   Genes: 469588.3.peg.2444

5. O-succinylbenzoate-CoA synthase, EC 4.2.1.113
   2-Succinyl-6-hydroxy-2,4-cyclohexadiene-1-carboxylate -> H2O + o-Succinylbenzoate  (cytosol)
   Genes: 469588.3.peg.2446

6. o-succinylbenzoate-CoA ligase, EC 6.2.1.26
   ATP + CoA + o-Succinylbenzoate -> AMP + Diphosphate + O-Succinylbenzoyl-CoA  (cytosol)
   Genes: 469588.3.peg.2447

7. naphthoate synthase, EC 4.1.3.36
   O-Succinylbenzoyl-CoA -> CoA + 1,4-Dihydroxy-2-naphthoate  (cytosol)
   Genes: 469588.3.peg.2445

8. 1,4-dihydroxy-2-naphthoate octaprenyltransferase (EC 2.5.1.74)
   1,4-Dihydroxy-2-naphthoate + Phytyl diphosphate <-> CO2 + Demethylphylloquinone + H+ + Diphosphate  (cytosol)
   Genes: 469588.3.peg.1735

9. 1,4-dihydroxy-2-naphthoate octaprenyltransferase, EC 2.5.1.74
   1,4-Dihydroxy-2-naphthoate + H+ + all-trans-Octaprenyl diphosphate -> 2-Demethylmenaquinol 8 + CO2 + Diphosphate  (cytosol)
   Genes: 469588.3.peg.1735